KBase model GCF_000300295.4, a genome-scale metabolic model of Piscirickettsia salmonis LF-89 = ATCC VR-1361: subsystems with one or two reactions
The model file names no subsystems; reactions are grouped by the subsystem or pathway that their identifiers have in BiGG, VMH, KEGG or MetaCyc, so a group may be only a fragment of its pathway.

Biosynthesis of siderophore group nonribosomal peptides
1. Isochorismate pyruvate-hydrolase (rxn02177_c0), EC 3.3.2.1
   H2O + Isochorismate → Pyruvate + 2,3-Dihydroxy-2,3-dihydrobenzoate  (cytosol)
   Genes: PSLF89_RS32975 and PSLF89_RS23580

Methane metabolism
1. ATP:D-fructose-6-phosphate 1-phosphotransferase (rxn00545_c0), EC 2.7.1.11
   ATP + D-fructose-6-phosphate ⇌ ADP + H+ + D-fructose-1,6-bisphosphate  (cytosol)
   Genes: PSLF89_RS20680
2. D-fructose-1,6-bisphosphate D-glyceraldehyde-3-phosphate-lyase (glycerone-phosphate-forming) (rxn00786_c0), EC 4.1.2.13
   D-fructose-1,6-bisphosphate ⇌ Glycerone-phosphate + Glyceraldehyde3-phosphate  (cytosol)
   Genes: PSLF89_RS20415

Alternate Carbon Metabolism
1. Lactose galactohydrolase (rxn00816_c0), EC 3.2.1.108, 3.2.1.23
   H2O + LACT ⇌ D-Glucose + Galactose  (cytosol)
   Genes: PSLF89_RS19740

superpathway of (Kdo)2-lipid A biosynthesis
1. D-arabinose-5-phosphate aldose-ketose-isomerase (rxn01117_c0), EC 5.3.1.13
   D-Arabinose5-phosphate ⇌ D-Ribulose5-phosphate  (cytosol)
   Genes: PSLF89_RS29960

(aminomethyl)phosphonate degradation
1. diphosphate phosphohydrolase (rxn00001_c0), EC 3.6.1.1
   H2O + PPi → 2 Phosphate + H+  (cytosol)
   Genes: PSLF89_RS20375

Lipid A-core biosynthesis (E. coli K-12)
1. heptosyltransferase I (LPS core synthesis) (rxn08710_c0), EC 2.4.-.-
   3 H+ + kdo2-lipid a + ADP-L-glycero-D-manno-heptose ⇌ ADP + heptosyl-kdo2-lipidA  (cytosol)
   Genes: PSLF89_RS29695
2. heptosyltransferase II (LPS core synthesis) (rxn08711_c0), EC 2.-.-.-
   ADP-L-glycero-D-manno-heptose + heptosyl-kdo2-lipidA ⇌ ADP + heptosyl-heptosyl-kdo2-lipidA  (cytosol)
   Genes: PSLF89_RS29700

spermine and spermidine degradation I
1. Spermidine acetyltransferase (rxn09264_c0), EC 2.3.1.57
   Acetyl-CoA + Spermidine → CoA + H+ + N1-Acetylspermidine  (cytosol)
   Genes: PSLF89_RS20850

Transport, Vacuolar
1. H2Ot5 (rxn05319_c0)
   H2O [cytosol] → H2O [extracellular space]
2. GLUt2 (rxn05297_c0)
   L-Glutamate [extracellular space] + H+ [extracellular space] ⇌ L-Glutamate [cytosol] + H+ [cytosol]
   Genes: PSLF89_RS17120

Inositol phosphate metabolism
1. 1D-myo-Inositol 1-phosphate phosphohydrolase (rxn00881_c0), EC 3.1.3.25
   H2O + Inositol 1-phosphate → Phosphate + L-Inositol  (cytosol)
   Genes: PSLF89_RS22890
2. 1D-myo-Inositol 4-phosphate phosphohydrolase (rxn00882_c0), EC 3.1.3.25
   H2O + Inositol 4-phosphate → Phosphate + L-Inositol  (cytosol)
   Genes: PSLF89_RS22890

Purine and Pyrimidine Biosynthesis
1. dihydroorotic acid (menaquinone-8) (rxn08336_c0), EC 1.3.3.1
   S-Dihydroorotate + Menaquinone 8 → Orotate + Menaquinol 8  (cytosol)
   Genes: PSLF89_RS30540

Cyanoamino acid metabolism
1. (5-Glutamyl)-peptide:amino-acid 5-glutamyltransferase (rxn02791_c0), EC 2.3.2.2
   L-Glutamate + L-3-Cyanoalanine ⇌ H2O + gamma-Glutamyl-beta-cyanoalanine  (cytosol)
   Genes: PSLF89_RS24620

glycerol degradation I
1. glycerol transport in/out via diffusion reversible (rxn05581_c0)
   Glycerol [cytosol] ⇌ Glycerol [extracellular space]
   Genes: PSLF89_RS20250

Teichoic acid biosynthesis
1. trans-hexaprenyltranstransferase (rxn03891_c0), EC 2.5.1.-, 2.5.1.30
   Isopentenyldiphosphate + all-trans-Hexaprenyl diphosphate → PPi + H+ + all-trans-Heptaprenyl diphosphate  (cytosol)
   Genes: PSLF89_RS19885

superpathway of phospholipid biosynthesis I (bacteria)
1. acyl-CoA:sn-glycerol-3-phosphate 1-O-acyltransferase (rxn10204_c0), EC 2.3.1.15
   Glycerol-3-phosphate + strcoa → CoA + 1-octadecanoyl-sn-glycerol 3-phosphate  (cytosol)
   Genes: PSLF89_RS29870 and PSLF89_RS22650

Carbon fixation in photosynthetic organisms
1. Sedoheptulose 1,7-bisphosphate D-glyceraldehyde-3-phosphate-lyase (rxn01334_c0), EC 4.1.2.-, 4.1.2.13
   Sedoheptulose 1,7-bisphosphate ⇌ Glycerone-phosphate + D-Erythrose4-phosphate  (cytosol)
   Genes: PSLF89_RS20415
2. D-Fructose 6-phosphate:D-glyceraldehyde-3-phosphate glycolaldehyde transferase (rxn00785_c0), EC 2.2.1.1
   D-fructose-6-phosphate + Glyceraldehyde3-phosphate ⇌ D-Xylulose5-phosphate + D-Erythrose4-phosphate  (cytosol)
   Genes: PSLF89_RS20395

Peptidoglycan Metabolism
1. Undecaprenyl-diphospho-N-acetylmuramoyl-(N-acetylglucosamine)- (rxn03406_c0), EC 6.3.1.2
   ATP + NH3 + Undecaprenyl-diphospho-N-acetylmuramoyl-(N-acetylglucosamine)-L-alanyl-D-glutamyl-L-lysyl-D-alanyl-D-alanine → ADP + Phosphate + H+ + Undecaprenyl-diphospho-N-acetylmuramoyl-(N-acetylglucosamine)-L-alanyl-D-glutaminyl-L-lysyl-D-alanyl-D-alanine  (cytosol)
   Genes: PSLF89_RS32945

Pentose and glucuronate interconversions
1. UTP:alpha-D-glucose-1-phosphate uridylyltransferase (rxn00213_c0), EC 2.7.7.9
   UTP + Glucose-1-phosphate ⇌ PPi + UDP-glucose  (cytosol)
   Genes: PSLF89_RS21040 and PSLF89_RS06245

Transport, periplasmatic
1. Uridine permease (rxn05199_c0)
   H+ [extracellular space] + Uridine [extracellular space] ⇌ H+ [cytosol] + Uridine [cytosol]
   Genes: PSLF89_RS25505

Lipoic acid metabolism
1. ATP:lipoate adenylyltransferase (rxn07584_c0), EC 2.7.7.63
   ATP + Lipoate ⇌ PPi + Lipoyl-AMP  (cytosol)
   Genes: PSLF89_RS25300 and PSLF89_RS25305

superoxide radicals degradation
1. Superoxide:superoxide oxidoreductase (rxn00206_c0), EC 1.15.1.1
   2 H+ + 2 O2- → O2 + H2O2  (cytosol)
   Genes: PSLF89_RS26925 or PSLF89_RS21625

superpathway of chorismate metabolism
1. GTP 7,8-8,9-dihydrolase (rxn00299_c0), EC 3.5.4.16
   H2O + GTP → Formate + H+ + 7,8-Dihydroneopterin 3'-triphosphate  (cytosol)
   Genes: PSLF89_RS28040
2. 1,4-dihydroxy-2-naphthoate octaprenyltransferase (rxn08333_c0), EC 2.5.1.74
   1-4-Dihydroxy-2-naphthoate + Farnesylfarnesylgeraniol → CO2 + PPi + 2-Demethylmenaquinol 8  (cytosol)

Citric Acid Cycle
1. fumarate reductase (rxn08527_c0), EC 1.3.99.1
   Fumarate + Menaquinol 8 ⇌ Succinate + Menaquinone 8  (cytosol)
   Genes: PSLF89_RS19775 or (PSLF89_RS19770 and PSLF89_RS19765) or (PSLF89_RS19780 and PSLF89_RS19775)
2. fumarate reductase (rxn08528_c0), EC 1.3.99.1
   Fumarate + 2-Demethylmenaquinol 8 ⇌ Succinate + 2-Demethylmenaquinone 8  (cytosol)
   Genes: PSLF89_RS19775 or (PSLF89_RS19770 and PSLF89_RS19765) or (PSLF89_RS19780 and PSLF89_RS19775)

Oxidoreduction of electron transfer metabolites
1. NADH dehydrogenase (ubiquinone-8 & 3.5 protons) (rxn10122_c0), EC 1.6.5.3
   NADH [cytosol] + 4.5 H+ [cytosol] + Ubiquinone-8 [cytosol] ⇌ NAD [cytosol] + 3.5 H+ [extracellular space] + Ubiquinol-8 [cytosol]
   Genes: PSLF89_RS32510 and PSLF89_RS32560 and PSLF89_RS32530 and PSLF89_RS32500 and PSLF89_RS32545 and PSLF89_RS32555 and PSLF89_RS32505 and PSLF89_RS32525 and PSLF89_RS32515 and PSLF89_RS32520 and PSLF89_RS32550 and PSLF89_RS32535

rubber biosynthesis
1. Farnesyl diphosphate:Isopentenyl diphosphate farnesyl cistransferase (rxn03843_c0), EC 2.5.1.-
   Isopentenyldiphosphate + Farnesyldiphosphate → PPi + H+ + trans,trans,cis-Geranylgeranyl diphosphate  (cytosol)
   Genes: PSLF89_RS21425

D-Glutamine and D-glutamate metabolism
1. UDP-N-acetylmuramate:L-alanine ligase (ADP-forming) (rxn02286_c0), EC 6.3.2.8
   ATP + L-Alanine + UDP-MurNAc → ADP + Phosphate + H+ + UDP-N-acetylmuramoyl-L-alanine  (cytosol)
   Genes: PSLF89_RS33695
2. UDP-N-acetylmuramoyl-L-alanine:D-glutamate ligase(ADP-forming) (rxn02008_c0), EC 6.3.2.9
   ATP + D-Glutamate + UDP-N-acetylmuramoyl-L-alanine → ADP + Phosphate + H+ + UDP-N-acetylmuramoyl-L-alanyl-D-glutamate  (cytosol)
   Genes: PSLF89_RS33710

Starch and sucrose metabolism
1. Sucrose 6-phosphate fructohydrolase (rxn02760_c0), EC 3.2.1.26
   H2O + 6-Phosphosucrose ⇌ D-glucose-6-phosphate + D-Fructose  (cytosol)
   Genes: PSLF89_RS22695

ATP biosynthesis
1. F(1)-ATPase (rxn10042_c0), EC 3.6.3.14, 7.1.2.2
   ADP [cytosol] + Phosphate [cytosol] + 4 H+ [extracellular space] ⇌ H2O [cytosol] + ATP [cytosol] + 3 H+ [cytosol]
   Genes: PSLF89_RS01265 and PSLF89_RS00930 and PSLF89_RS01280 and PSLF89_RS01285 and PSLF89_RS00980

Butanoate metabolism
1. Acetoacetate:CoA ligase (AMP-forming) (rxn00988_c0), EC 6.2.1.16
   ATP + CoA + Acetoacetate → PPi + AMP + H+ + Acetoacetyl-CoA  (cytosol)
   Genes: PSLF89_RS09030 and PSLF89_RS23385

ophiobolin F biosynthesis
1. geranylgeranyl-diphosphate:isopentenyl-diphosphate transtransferase (rxn05287_c0), EC 2.5.1.81
   Isopentenyldiphosphate + Geranylgeranyl diphosphate → PPi + H+ + pendp  (cytosol)
   Genes: PSLF89_RS19885

aerobic respiration I (cytochrome c)
1. fumarate reductase complex (i.e. FRD, involved in anaerobic respiration, repressed in aerobic respiration) (rxn09272_c0), EC 1.3.5.1, 1.3.99.1
   Succinate + Ubiquinone-8 ⇌ Fumarate + Ubiquinol-8  (cytosol)
   Genes: PSLF89_RS19775 or (PSLF89_RS19770 and PSLF89_RS19765) or (PSLF89_RS19780 and PSLF89_RS19775)

Quinone Biosynthesis
1. PPTT (rxn03892_c0), EC 2.5.1.-, 2.5.1.33
   Isopentenyldiphosphate + pendp → PPi + H+ + all-trans-Hexaprenyl diphosphate  (cytosol)
   Genes: PSLF89_RS19885

Glycerolipid metabolism
1. ATP:glycerol 3-phosphotransferase (rxn00615_c0), EC 2.7.1.30
   ATP + Glycerol ⇌ ADP + H+ + Glycerol-3-phosphate  (cytosol)
   Genes: PSLF89_RS23620

long-chain fatty acid activation
1. acyl-coenzyme A ligase (rxn09449_c0), EC 6.2.1.3
   ATP + CoA + ocdca → PPi + AMP + H+ + strcoa  (cytosol)
   Genes: PSLF89_RS09030 and PSLF89_RS23385
2. acyl-coenzyme A ligase (rxn05736_c0), EC 6.2.1.3
   ATP + CoA + Myristic acid → PPi + AMP + H+ + Myristoyl-CoA  (cytosol)
   Genes: PSLF89_RS09030 and PSLF89_RS23385

Valine, leucine, and isoleucine metabolism
1. 3-Hydroxy-2-methylpropanoate:NAD+ oxidoreductase (rxn01480_c0), EC 1.1.1.31
   NAD + 3-Hydroxyisobutyrate ⇌ NADH + H+ + 3-Oxo-2-methylpropanoate  (cytosol)
   Genes: PSLF89_RS26985 and PSLF89_RS23355

Carbon fixation pathways in prokaryotes
1. Succinate:(acceptor) oxidoreductase (rxn00288_c0), EC 1.3.99.1
   Fumarate + FADH2 → FAD + Succinate + H+  (cytosol)
   Genes: PSLF89_RS19765 or PSLF89_RS19770 or (PSLF89_RS19780 and PSLF89_RS19775)

superpathway of cytosolic glycolysis (plants), pyruvate dehydrogenase and TCA cycle
1. 2-Oxoglutarate dehydrogenase complex (rxn08094_c0), EC 1.2.1.M9, 1.2.4.2, 1.8.1.4
   NAD + CoA + 2-Oxoglutarate ⇌ NADH + CO2 + Succinyl-CoA  (cytosol)
   Genes: PSLF89_RS19785 or PSLF89_RS19790

Channel-type facilitator
1. potassium transport out via proton antiport (rxn05596_c0), EC 2.A.37.-.-
   H+ [extracellular space] + K+ [cytosol] ⇌ H+ [cytosol] + K+ [extracellular space]
   Genes: PSLF89_RS33430 or PSLF89_RS33435

Nucleotide Metabolism
1. adenylate kinase (Inorganic triphosphate) (rxn10052_c0)
   AMP + Triphosphate ⇌ ADP + PPi  (cytosol)
   Genes: PSLF89_RS22815

Aminobenzoate degradation
1. 4-Nitrophenyl phosphate phosphohydrolase (rxn02166_c0), EC 3.1.3.1, 3.1.3.2, 3.1.3.41
   H2O + 4-Nitrophenyl phosphate → Phosphate + PNP  (cytosol)
   Genes: PSLF89_RS23830

superpathway of histidine, purine, and pyrimidine biosynthesis
1. (S)-dihydroorotate:quinone oxidoreductase (rxn08335_c0), EC 1.3.3.1, 1.3.5.2
   S-Dihydroorotate + Ubiquinone-8 → Orotate + Ubiquinol-8  (cytosol)
   Genes: PSLF89_RS30540

sedoheptulose bisphosphate bypass
1. ATP:Sedoheptulose 7-phosphate 1-phosphotransferase (rxn01343_c0), EC 2.7.1.11
   ATP + Sedoheptulose7-phosphate ⇌ ADP + H+ + Sedoheptulose 1,7-bisphosphate  (cytosol)
   Genes: PSLF89_RS20680

superpathway of purine nucleotides de novo biosynthesis II
1. glycinamide ribonucleotide transformylase (rxn04783_c0), EC 2.1.2.-
   ATP + Formate + GAR → ADP + Phosphate + H+ + N-Formyl-GAR  (cytosol)
   Genes: PSLF89_RS24580

Benzoate degradation
1. 4-Carboxymethylbut-3-en-4-olide enol-lactonohydrolase (rxn02144_c0), EC 3.1.1.24
   H2O + 3-oxoadipate-enol-lactone → H+ + 3-Oxoadipate  (cytosol)
   Genes: PSLF89_RS26510

Fatty acid activation
1. fatty-acid--CoA ligase (octadecenoate) (rxn09448_c0)
   ATP + CoA + octadecenoate → PPi + AMP + Octadecenoyl-CoA  (cytosol)
   Genes: PSLF89_RS09030 and PSLF89_RS23385

Toluene degradation
1. 4-Hydroxybenzaldehyde:NADP+ oxidoreductase (rxn00958_c0), EC 1.2.1.7
   H2O + NADP + p-Hydroxybenzaldehyde → NADPH + 2 H+ + 4-Hydroxybenzoate  (cytosol)

L-lysine biosynthesis I
1. L-Aspartate-4-semialdehyde hydro-lyase (adding pyruvate and cyclizing) (rxn01644_c0), EC 4.2.1.52
   Pyruvate + L-Aspartate4-semialdehyde → 2 H2O + H+ + Dihydrodipicolinate  (cytosol)

Fatty acid synthesis
1. Fatty acid biosynthesis (n-C18:0) (rxn10954_c0)
   16 NADPH + 15 H+ + Acetoacetyl-ACP + 7 Malonyl-acyl-carrierprotein- → 8 H2O + 16 NADP + 7 CO2 + 7 ACP + Octadecanoyl-ACP  (cytosol)

Threonine and Lysine Metabolism
1. diaminopimelate dehydrogenase (rxn10484_c0)
   NADPH + NH3 + 2 H+ + tetrahydrodipicolinate → NADP + meso-2,6-Diaminopimelate  (cytosol)

L-valine degradation I
1. 3-methyl-2-oxobutanoate:NAD+ oxidoreductase (CoA-mehtylpropanoylating) (rxn00899_c0), EC 1.2.1.25
   NADH + CO2 + Isobutyryl-CoA → NAD + CoA + 3-Methyl-2-oxobutanoate  (cytosol)

L-leucine degradation I
1. 4-methyl-2-oxopentanoate:NAD+ oxidoreductase (CoA-mehtylpropanoylating) (rxn01207_c0), EC 1.2.1.25
   NADH + CO2 + Isovaleryl-CoA → NAD + CoA + 4MOP  (cytosol)

L-isoleucine degradation I
1. (S)-3-methyl-2-oxopentanoate:NAD+ 2-oxidoreductase (CoA-methylbutanoylating) (rxn02269_c0), EC 1.2.1.-, 1.2.1.25
   NADH + CO2 + 2-Methylbutyryl-CoA → NAD + CoA + 3MOP  (cytosol)

Lipids
1. b-ketoacyl synthetase (n-C14:0) (rxn05744_c0)
   12 NADPH + Acetyl-CoA + 17 H+ + 6 Malonyl-CoA → 5 H2O + 12 NADP + 7 CoA + 6 CO2 + Myristic acid  (cytosol)